Mycolic acid biosynthesis - Pseudomonas putida DLL-E4
KEGG pathway ppud00074
Organism: Pseudomonas putida DLL-E4 (Prokaryotes > Bacteria > other Gammaproteobacteria > Pseudomonas)
Genes are placed on KEGG's reference pathway by orthology. The organism may not use every step.
Class: Metabolism > Lipid metabolism

[Reactions]
* Malonyl-CoA + Acyl-carrier protein => Malonyl-[acyl-carrier protein]. Malonyl-CoA + Acyl-carrier protein <=> CoA + Malonyl-[acyl-carrier protein] (R01626, EC 2.3.1.39). Catalysed by [acyl-carrier-protein] S-malonyltransferase: DW66_1833.
* Apo-[acyl-carrier protein] => Acyl-carrier protein. CoA + Apo-[acyl-carrier protein] <=> Adenosine 3',5'-bisphosphate + Acyl-carrier protein (R01625, EC 2.7.8.7). Catalysed by enterobactin synthetase component D / holo-[acyl-carrier protein] synthase: DW66_3516, DW66_4471.

[Other genes on the map]
* DW66_1835: acyl carrier protein [K02078]
